Lipopolysaccharide Biosynthesis / Recycling in Nitrospira cf moscoviensis SBR1015
Subsystem of EMBL GEMs Nitrospira cf moscoviensis SBR1015, a genome-scale metabolic model of Nitrospira cf moscoviensis SBR1015. It holds 53 reactions and 22 genes.
The model file names no subsystems; reactions are grouped by the subsystem or pathway that their identifiers have in BiGG, VMH, KEGG or MetaCyc, so a group may be only a fragment of its pathway.

- H2O + KDO(2)-lipid IV(A) => H+ + 3-hydroxy tetradecanoate (n-C14:0) + KDO(2)-lipid IV(B) in the extracellular space. KDO(2)-Lipid IV(A) 3-O-deacetylase (n-C14:0) (extracellular membrane), encoded by WP_087475710.1.
- D-Arabinose 5-phosphate + H2O + Phosphoenolpyruvate => 3-Deoxy-D-manno-octulosonate 8-phosphate + Phosphate in the cytosol. 3-deoxy -D-manno-octulosonic -acid 8-phosphate synthase (EC 2.5.1.55), encoded by WP_087474693.1.
- H2O + 3-Deoxy-D-manno-octulosonate 8-phosphate => 3-Deoxy-D-manno-2-octulosonate + Phosphate in the cytosol. 3-deoxy-manno-octulosonate-8-phosphatase (EC 3.1.3.45), encoded by WP_087473805.1.
- CTP + 3-Deoxy-D-manno-2-octulosonate => CMP-3-deoxy-D-manno-octulosonate + Diphosphate in the cytosol. 3-deoxy-manno-octulosonate cytidylyltransferase (EC 2.7.7.38), encoded by WP_087474692.1.
- CMP-3-deoxy-D-manno-octulosonate + 2,3,2'3'-Tetrakis(beta-hydroxymyristoyl)-D-glucosaminyl-1,6-beta-D-glucosamine 1,4'-bisphosphate => CMP + H+ + KDO-lipid IV(A) in the cytosol. 3-deoxy-D-manno-octulosonic acid transferase (EC 2.4.99.12), encoded by WP_087473651.1.
- CMP-3-deoxy-D-manno-octulosonate + KDO-lipid IV(A) => CMP + H+ + KDO(2)-lipid IV(A) in the cytosol. 3-deoxy-D-manno-octulosonic acid transferase (EC 2.4.99.13), encoded by WP_087473651.1.
- Dodecanoyl-ACP (n-C12:0ACP) + KDO(2)-lipid IV(A) => Acyl carrier protein + KDO(2)-lipid IV(A) with laurate in the cytosol. Endotoxin Synthesis (lauroyl transferase) (EC 2.3.1.241), no gene assigned.
- (R)-3-Hydroxytetradecanoyl-[acyl-carrier protein] + UDP-N-acetyl-D-glucosamine <=> Acyl carrier protein + UDP-3-O-(3-hydroxytetradecanoyl)-N-acetylglucosamine in the cytosol. UDP-N-acetylglucosamine acyltransferase (EC 2.3.1.129), encoded by WP_087473645.1 or (WP_086418091.1 and WP_087473645.1).
- (R)-3-Hydroxytetradecanoyl-[acyl-carrier protein] + UDP-2-N-acetylglucose-2,3-diamine <=> Acyl carrier protein + H+ + UDP-3-N-(3-hydroxytetradecanoyl)-2-N-acetylglucosediamine in the cytosol. UDP-2-N-acetylglucose-2,3-diamine acyltransferase, encoded by WP_087473645.1.
- H2O + UDP-3-N-(3-hydroxytetradecanoyl)-2-N-acetylglucosediamine => Acetate + UDP-3-N-(3-hydroxytetradecanoyl)-glucose-2,3-diamine in the cytosol. UDP-3-N-2-N-acetylglucosediamine deacetylase, no gene assigned.
- (R)-3-Hydroxytetradecanoyl-[acyl-carrier protein] + UDP-3-N-(3-hydroxytetradecanoyl)-glucose-2,3-diamine => Acyl carrier protein + H+ + UDP-2,3-bis(3-hydroxytetradecanoyl)glucosediamine in the cytosol. UDP-3-N-(3-hydroxymyristoyl)glucosediamine 2-N-acyltransferase, encoded by WP_087476232.1.
- 2,3-Bis(3-hydroxytetradecanoyl)-beta-D-glucosediamine 1-phosphate + UDP-2,3-bis(3-hydroxytetradecanoyl)glucosediamine => H+ + UDP + Lipid A Disaccharide (glucosediaminyl) in the cytosol. Lipid A disaccaride synthase (glucosediaminyl), encoded by WP_087473648.1.
- ATP + Lipid A Disaccharide (glucosediaminyl) => ADP + H+ + 2,3,2'3'-Tetrakis(beta-hydroxymyristoyl)-D-glucosaminyl-1,6-beta-D-glucosediaminyl 1,4'-bisphosphate in the cytosol. Tetraacyldisaccharide 4'kinase (glucosediaminyl), encoded by WP_087473652.1.
- CMP-3-deoxy-D-manno-octulosonate + 2,3,2'3'-Tetrakis(beta-hydroxymyristoyl)-D-glucosaminyl-1,6-beta-D-glucosediaminyl 1,4'-bisphosphate => CMP + H+ + KDO-lipid IV(A) (glucosediaminyl) in the cytosol. 3-deoxy-D-manno-octulosonic acid transferase (glucosediaminyl), encoded by WP_087473651.1.
- CMP-3-deoxy-D-manno-octulosonate + KDO-lipid IV(A) (glucosediaminyl) => CMP + H+ + KDO(2)-lipid IV(A) (glucosediaminyl) in the cytosol. 3-deoxy-D-manno-octulosonic acid transferase (glucosediaminyl), encoded by WP_087473651.1.
- Dodecanoyl-ACP (n-C12:0ACP) + KDO(2)-lipid IV(A) (glucosediaminyl) => Acyl carrier protein + KDO(2)-lipid IV(A) with laurate (glucosediaminyl) in the cytosol. Endotoxin Synthesis (lauroyl transferase) (glucosediaminyl), no gene assigned.
- Myristoyl-ACP (n-C14:0ACP) + KDO(2)-lipid IV(A) with laurate (glucosediaminyl) => Acyl carrier protein + KDO(2)-lipid (A) (glucosediaminyl) in the cytosol. Endotoxin Synthesis (myristoyl transferase) (glucosediaminyl), no gene assigned.
- ADP-L-glycero-D-manno-heptose + KDO(2)-lipid (A) (glucosediaminyl) => ADP + H+ + Heptosyl-kdo2-lipidA (glucosediaminyl) in the cytosol. Heptosyltransferase I (LPS core synthesis) (glucosediaminyl), no gene assigned.
- ADP-L-glycero-D-manno-heptose + Heptosyl-kdo2-lipidA (glucosediaminyl) => ADP + H+ + Heptosyl-heptosyl-kdo2-lipidA (glucosediaminyl) in the cytosol. Heptosyltransferase II (LPS core synthesis) (glucosediaminyl), encoded by WP_087473654.1.
- UDPglucose + Heptosyl-heptosyl-kdo2-lipidA (glucosediaminyl) => H+ + UDP + Glucosyl-heptosyl-heptosyl-kdo2-lipidA (glucosediamine) in the cytosol. Glucosyltransferase (LPS core synthesis) (glucosediamine) (glucosyl-(1->4Hep1)-heptosyl-(1->3)-heptosyl-(1->5)-kdo2-lipidA), encoded by WP_087473686.1.
- ADP-L-glycero-D-manno-heptose + Glucosyl-heptosyl-heptosyl-kdo2-lipidA (glucosediamine) => ADP + H+ + Heptosyl-glucosyl-heptosyl-heptosyl-kdo2-lipidA (glucosediamine) in the cytosol. Heptosyltransferase (LPS core synthesis) (glucosediamine) (heptosyl-(1->3Hep2)-glucosyl-(1->4Hep1)-heptosyl-(1->3)-heptosyl-(1->5)-kdo2-lipidA), encoded by WP_087473688.1.
- ATP [cytosol] + H2O [cytosol] + Heptosyl-glucosyl-heptosyl-heptosyl-kdo2-lipidA (glucosediamine) [cytosol] => ADP [cytosol] + H+ [cytosol] + Phosphate [cytosol] + Heptosyl-glucosyl-heptosyl-heptosyl-kdo2-lipidA (glucosediamine) [periplasm]. Geobacter metallireucens modelified lipid A transport via ABC system (periplasm), encoded by WP_087473649.1.
- Undecaprenyl phosphate-4-amino-4-deoxy-L-arabinose + Heptosyl-glucosyl-heptosyl-heptosyl-kdo2-lipidA (glucosediamine) => Undecaprenyl phosphate + 4-Amino-4-deoxy-L-arabinose modified core oligosaccharide lipid A (G. metallireducens, variant 2) in the periplasm. 4-amino-4-deoxy-L-arabinotransferase (LPS lipid A modification, periplasmic face of membrane)), encoded by WP_087474228.1.
- ATP [cytosol] + H2O [cytosol] + 4-Amino-4-deoxy-L-arabinose modified core oligosaccharide lipid A (G. metallireducens, variant 2) [periplasm] => ADP [cytosol] + H+ [cytosol] + Phosphate [cytosol] + 4-Amino-4-deoxy-L-arabinose modified core oligosaccharide lipid A (G. metallireducens, variant 2) [extracellular space]. G. metallireducens core lipid A transport via ABC system (periplasm to extracellular), no gene assigned.
- Undecaprenyl phosphate [periplasm] => Undecaprenyl phosphate [cytosol]. Undecaprenyl phosphate transport (cytoplasm to periplasm), no gene assigned.
- H2O + UDP-2,3-bis(3-hydroxytetradecanoyl)glucosediamine => 2 H+ + UMP + 2,3-Bis(3-hydroxytetradecanoyl)-beta-D-glucosediamine 1-phosphate in the cytosol. UDP-N-2,N-3-di-(3-hydroxyacyl)glucosediamine pyrophosphatase, encoded by WP_087475452.1.
- H2O + UDP-3-O-(3-hydroxytetradecanoyl)-N-acetylglucosamine => Acetate + UDP-3-O-(3-hydroxytetradecanoyl)-D-glucosamine in the cytosol. UDP-3-O-acetylglucosamine deacetylase (EC 3.5.1.108), no gene assigned.
- (R)-3-Hydroxytetradecanoyl-[acyl-carrier protein] + UDP-3-O-(3-hydroxytetradecanoyl)-D-glucosamine => Acyl carrier protein + H+ + UDP-2,3-bis(3-hydroxytetradecanoyl)glucosamine in the cytosol. UDP-3-O-(3-hydroxymyristoyl)glucosamine acyltransferase (EC 2.3.1.191), encoded by WP_087476232.1.
- 2,3-Bis(3-hydroxytetradecanoyl)-beta-D-glucosaminyl 1-phosphate + UDP-2,3-bis(3-hydroxytetradecanoyl)glucosamine => H+ + Lipid A Disaccharide + UDP in the cytosol. Lipid A disaccaride synthase (EC 2.4.1.182), encoded by WP_087473648.1.
- ATP + Lipid A Disaccharide => ADP + H+ + 2,3,2'3'-Tetrakis(beta-hydroxymyristoyl)-D-glucosaminyl-1,6-beta-D-glucosamine 1,4'-bisphosphate in the cytosol. Tetraacyldisaccharide 4'kinase (EC 2.7.1.130), encoded by WP_087473652.1.
- H2O + UDP-2,3-bis(3-hydroxytetradecanoyl)glucosamine => 2 H+ + 2,3-Bis(3-hydroxytetradecanoyl)-beta-D-glucosaminyl 1-phosphate + UMP in the cytosol. UDP-sugar hydrolase (EC 3.6.1.54), encoded by WP_087475452.1.
- KDO(2)-lipid IV(A) with laurate + Myristoyl-ACP (n-C14:0ACP) => Acyl carrier protein + KDO(2)-lipid (A) in the cytosol. Endotoxin Synthesis (myristoyl transferase) (EC 2.3.1.243), no gene assigned.
- ADP-L-glycero-D-manno-heptose + KDO(2)-lipid (A) => ADP + H+ + Heptosyl-kdo2-lipidA in the cytosol. Heptosyltransferase I (LPS core synthesis) (EC 2.4), no gene assigned.
- ADP-L-glycero-D-manno-heptose + Heptosyl-kdo2-lipidA => ADP + H+ + Heptosyl-heptosyl-kdo2-lipidA in the cytosol. Heptosyltransferase II (LPS core synthesis) (EC 2), encoded by WP_087473654.1.
- Heptosyl-heptosyl-kdo2-lipidA + UDPglucose => H+ + UDP + Glucosyl-heptosyl-heptosyl-kdo2-lipidA in the cytosol. Glucosyltransferase (LPS core synthesis) (glucosyl-(1->4Hep1)-heptosyl-(1->3)-heptosyl-(1->5)-kdo2-lipidA), encoded by WP_087473686.1.
- ADP-L-glycero-D-manno-heptose + Glucosyl-heptosyl-heptosyl-kdo2-lipidA => ADP + H+ + Heptosyl-glucosyl-heptosyl-heptosyl-kdo2-lipidA in the cytosol. Heptosyltransferase (LPS core synthesis) (heptosyl-(1->3Hep2)-glucosyl-(1->4Hep1)-heptosyl-(1->3)-heptosyl-(1->5)-kdo2-lipidA), encoded by WP_087473688.1.
- ATP [cytosol] + H2O [cytosol] + Heptosyl-glucosyl-heptosyl-heptosyl-kdo2-lipidA [cytosol] => ADP [cytosol] + H+ [cytosol] + Phosphate [cytosol] + Heptosyl-glucosyl-heptosyl-heptosyl-kdo2-lipidA [periplasm]. Geobacter metallireucens modelified lipid A transport via ABC system (periplasm), encoded by WP_087473649.1.
- Undecaprenyl phosphate-4-amino-4-deoxy-L-arabinose + Heptosyl-glucosyl-heptosyl-heptosyl-kdo2-lipidA => Undecaprenyl phosphate + 4-Amino-4-deoxy-L-arabinose modified core oligosaccharide lipid A (G. metallireducens, variant 1) in the periplasm. 4-amino-4-deoxy-L-arabinotransferase (LPS lipid A modification, periplasmic face of membrane)), encoded by WP_087474228.1.
- ATP [cytosol] + H2O [cytosol] + 4-Amino-4-deoxy-L-arabinose modified core oligosaccharide lipid A (G. metallireducens, variant 1) [periplasm] => ADP [cytosol] + H+ [cytosol] + Phosphate [cytosol] + 4-Amino-4-deoxy-L-arabinose modified core oligosaccharide lipid A (G. metallireducens, variant 1) [extracellular space]. G. metallireducens core lipid A transport via ABC system (periplasm to extracellular), no gene assigned.
- H2O + 4-Amino-4-deoxy-L-arabinose modified core oligosaccharide lipid A (G. metallireducens, variant 1) => H+ + 3-hydroxy tetradecanoate (n-C14:0) + 4-Amino-4-deoxy-L-arabinose modified core oligosaccharide lipid B (G. metallireducens, variant 1) in the extracellular space. Geobacter metallireducens Lipid A (variant 1) 3-O-deacetylase (n-C14:0) (extracellular membrane), encoded by WP_087475710.1.
- ATP [cytosol] + H2O [cytosol] + KDO(2)-lipid (A) [cytosol] => ADP [cytosol] + H+ [cytosol] + Phosphate [cytosol] + KDO(2)-lipid (A) [periplasm]. Lipid A transport via ABC system (periplasm), encoded by WP_087473649.1 or WP_087474747.1.
- KDO(2)-lipid (A) [periplasm] => KDO(2)-lipid (A) [extracellular space]. Lipid A transport via vector (periplasm to extracellular), no gene assigned.
- H2O + KDO(2)-lipid (A) => H+ + 3-hydroxy tetradecanoate (n-C14:0) + KDO(2)-lipid (B) in the extracellular space. Lipid A 3-O-deacetylase (n-C14:0) (extracellular membrane), encoded by WP_087475710.1.
- Sedoheptulose 7-phosphate => D-Glycero-D-manno-heptose 7-phosphate in the cytosol. Sedoheptulose 7-phosphate isomerase (EC 5.3.1.28), encoded by WP_087473445.1.
- ATP + D-Glycero-D-manno-heptose 7-phosphate => ADP + D-Glycero-D-manno-heptose 1,7-bisphosphate + H+ in the cytosol. D-glycero-D-manno-heptose 7-phosphate kinase, encoded by WP_087474691.1.
- D-Glycero-D-manno-heptose 1,7-bisphosphate + H2O => D-Glycero-D-manno-heptose 1-phosphate + Phosphate in the cytosol. D-glycero-D-manno-heptose 1,7-bisphosphate phosphatase, no gene assigned.
- ATP + D-Glycero-D-manno-heptose 1-phosphate + H+ => ADP-D-glycero-D-manno-heptose + Diphosphate in the cytosol. D-glycero-D-manno-hepose 1-phosphate adenyltransferase (EC 2.7.7.70), encoded by WP_087474691.1.
- ADP-D-glycero-D-manno-heptose => ADP-L-glycero-D-manno-heptose in the cytosol. ADP-D-glycero-D-manno-heptose epimerase (EC 5.1.3.20), no gene assigned.
- NAD+ + UDP-N-acetyl-D-glucosamine <=> H+ + NADH + UDP-2-acetamido-2-deoxy-alpha-D-ribo-hexopyranos-3-ulose in the cytosol. UDP-N-acetylglucosamine 3-dehydrogenase, NAD-dependent, encoded by WP_087473647.1.
- L-Glutamate + UDP-2-acetamido-2-deoxy-alpha-D-ribo-hexopyranos-3-ulose <=> 2-Oxoglutarate + UDP-2-N-acetylglucose-2,3-diamine in the cytosol. UDP-2-acetamido-2-deoxy-alpha-D-ribo-hexopyranos-3-ulose 3-aminotransferase, encoded by WP_087473659.1.
- L-Glutamate + UDP-4-keto-pyranose <=> 2-Oxoglutarate + Uridine 5''-diphospho-{beta}-4-deoxy-4-amino-L-arabinose in the cytosol. UDP-4''-ketopentose:UDP-4-amino-4-deoxy-L-arabinose aminotransferase (EC 2.6.1.87), encoded by WP_087473755.1.
- NAD+ + UDP-D-glucuronate => CO2 + NADH + UDP-4-keto-pyranose in the cytosol. UDP-glucuronate C-4'' decarboxylase (EC 1.1.1.305), no gene assigned.
- Undecaprenyl phosphate-4-amino-4-deoxy-L-arabinose [cytosol] => Undecaprenyl phosphate-4-amino-4-deoxy-L-arabinose [periplasm]. Transport (cytoplasm to periplasm), no gene assigned.